Path2Models BMID000000141285: Geraniol degradation
Organism: Escherichia coli O9:H4 (strain HS)
4 reactions and 5 genes.
The model assigns no subsystems; reactions are grouped by the KEGG pathway of their KEGG reaction, so a group may be only a fragment of its pathway. Arrows are two-way because the pipeline did not curate directions.

- CoA + 5-methyl-3-oxo-4-hexenoyl-CoA ⇌ acetyl-CoA(4-) + 3-methylbut-2-enoyl-CoA in the intracellular. 3-methylcrotonyl-CoA:acetyl-CoA C-acyltransferase (EC 2.3.1.16), encoded by EcHS_A2493 or EcHS_A4068.
- CoA + 7-methyl-3-oxooct-6-enoyl-CoA OK ⇌ acetyl-CoA(4-) + 5-methylhex-4-enoyl-CoA in the intracellular. 7-methyl-3-oxo-6-octenoyl-CoA:acetyl-CoA C-acyltransferase (EC 2.3.1.-, 2.3.1.16), encoded by EcHS_A2493 or EcHS_A4068.
- H(+) + NADH(2-) + 5-methyl-3-oxo-4-hexenoyl-CoA ⇌ 3-hydroxy-5-methylhex-4-enoyl-CoA + NAD(+) in the intracellular. 3-hydroxy-5-methylhex-4-enoyl-CoA:NAD+ oxidoreductase (EC 1.1.1.35), encoded by EcHS_A2492 or EcHS_A4069.
- H2O + (2E)-5-methylhexa-2,4-dienoyl-CoA ⇌ 3-hydroxy-5-methylhex-4-enoyl-CoA in the intracellular. 3-hydroxy-5-methylhex-4-enoyl-CoA hydro-lyase (EC 4.2.1.-, 4.2.1.17), encoded by EcHS_A1480 or EcHS_A2492 or EcHS_A4069.